A KEGG organism pathway
Organism: Paenibacillus sp. FSL R5-0345 (Prokaryotes > Bacteria > Bacilli > Paenibacillus)
The steps and any description are KEGG's general ones. This genome's genes are matched to them by orthology.

## Genes
R50345_24025: glycosyl transferase family 2 [K01190; EC 3.2.1.23]
R50345_09845: beta-galactosidase [K01190; EC 3.2.1.23]
R50345_11420: beta-galactosidase [K01190; EC 3.2.1.23]
R50345_15070: beta-galactosidase [K01190; EC 3.2.1.23]
R50345_24545: glycoside hydrolase [K01190; EC 3.2.1.23]
R50345_17635: hypothetical protein [K12373; EC 3.2.1.52]
R50345_09780: glycoside hydrolase [K12373; EC 3.2.1.52]
R50345_04505: hypothetical protein [K12373; EC 3.2.1.52]
R50345_11305: alpha-mannosidase [K01191; EC 3.2.1.24]
R50345_11345: alpha-mannosidase [K01191; EC 3.2.1.24]
R50345_22465: alpha-mannosidase [K01191; EC 3.2.1.24]
R50345_22470: alpha-mannosidase [K01191; EC 3.2.1.24]
R50345_04090: beta-galactosidase [K01192; EC 3.2.1.25]
R50345_22385: glycoside hydrolase [K01192; EC 3.2.1.25]
R50345_22200: beta-mannosidase [K01192; EC 3.2.1.25]
R50345_09020: alpha-L-fucosidase [K01206; EC 3.2.1.51]
R50345_09025: alpha-L-fucosidase [K01206; EC 3.2.1.51]
R50345_07875: alpha-L-fucosidase [K01206; EC 3.2.1.51]
R50345_20000: alpha-L-fucosidase [K01206; EC 3.2.1.51]
R50345_09950: hypothetical protein [K15923; EC 3.2.1.51]
R50345_10030: alpha-L-fucosidase [K15923; EC 3.2.1.51]
R50345_26755: alpha-amylase [K15923; EC 3.2.1.51]
R50345_11535: glucosylceramidase [K01201; EC 3.2.1.45]
R50345_11470: glycosyl hydrolase [K01201; EC 3.2.1.45]
R50345_02245: glucosylceramidase [K01201; EC 3.2.1.45]

The pathway described above: Other glycan degradation - Paenibacillus sp. FSL R5-0345
KEGG pathway paef00511
Class: Metabolism > Glycan biosynthesis and metabolism
